A KEGG organism pathway
Organism: Bacillus cereus Q1 (Prokaryotes > Bacteria > Bacilli > Bacillus)
The steps and any description are KEGG's general ones. This genome's genes are matched to them by orthology.

Genes
  BCQ_0007: 16S ribosomal RNA [K01977]
  BCQ_0031: 16S ribosomal RNA [K01977]
  BCQ_0088: 16S ribosomal RNA [K01977]
  BCQ_0165: 16S ribosomal RNA [K01977]
  BCQ_0284: 16S ribosomal RNA [K01977]
  BCQ_0303: 16S ribosomal RNA [K01977]
  BCQ_0309: 16S ribosomal RNA [K01977]
  BCQ_0320: 16S ribosomal RNA [K01977]
  BCQ_0326: 16S ribosomal RNA [K01977]
  BCQ_0336: 16S ribosomal RNA [K01977]
  BCQ_0567: 16S ribosomal RNA [K01977]
  BCQ_0789: 16S ribosomal RNA [K01977]
  BCQ_4715: 16S ribosomal RNA [K01977]
  BCQ_0010: 23S ribosomal RNA [K01980]
  BCQ_0032: 23S ribosomal RNA [K01980]
  BCQ_0089: 23S ribosomal RNA [K01980]
  BCQ_0166: 23S ribosomal RNA [K01980]
  BCQ_0285: 23S ribosomal RNA [K01980]
  BCQ_0304: 23S ribosomal RNA [K01980]
  BCQ_0310: 23S ribosomal RNA [K01980]
  BCQ_0321: 23S ribosomal RNA [K01980]
  BCQ_0327: 23S ribosomal RNA [K01980]
  BCQ_0337: 23S ribosomal RNA [K01980]
  BCQ_0568: 23S ribosomal RNA [K01980]
  BCQ_0790: 23S ribosomal RNA [K01980]
  BCQ_4714: 23S ribosomal RNA [K01980]
  BCQ_0012: 5S ribosomal RNA [K01985]
  BCQ_0034: 5S ribosomal RNA [K01985]
  BCQ_0091: 5S ribosomal RNA [K01985]
  BCQ_0168: 5S ribosomal RNA [K01985]
  BCQ_0287: 5S ribosomal RNA [K01985]
  BCQ_0306: 5S ribosomal RNA [K01985]
  BCQ_0312: 5S ribosomal RNA [K01985]
  BCQ_0323: 5S ribosomal RNA [K01985]
  BCQ_0329: 5S ribosomal RNA [K01985]
  BCQ_0339: 5S ribosomal RNA [K01985]
  BCQ_0571: 5S ribosomal RNA [K01985]
  BCQ_0792: 5S ribosomal RNA [K01985]
  BCQ_4712: 5S ribosomal RNA [K01985]
  rpsA (BCQ_1568): ribosomal protein S1 (30S ribosomal protein S1) [K02945]
  rpsB (BCQ_3612): ribosomal protein S2 (30S ribosomal protein S2) [K02967]
  rpsC (BCQ_0129): ribosomal protein S3 (30S ribosomal protein S3) [K02982]
  rpsD (BCQ_4471): ribosomal protein S4 (30S ribosomal protein S4) [K02986]
  rplR (BCQ_0140): ribosomal protein L18 (50S ribosomal protein L18) [K02988]
  rpsF (BCQ_5324): ribosomal protein S6 (30S ribosomal protein S6) [K02990]
  rpsG (BCQ_0119): ribosomal protein S7 (30S ribosomal protein S7) [K02992]
  rpsH (BCQ_0137): ribosomal protein S8 (30S ribosomal protein S8) [K02994]
  rpsI (BCQ_0157): ribosomal protein S9 [K02996]
  rpsJ (BCQ_0122): ribosomal protein S10 (30S ribosomal protein S10) [K02946]
  rpsK (BCQ_0149): ribosomal protein S11 (30A ribosomal protein S11) [K02948]
  rpsl (BCQ_0118): ribosomal protein S12 (30S ribosomal protein S12) [K02950]
  rpsM (BCQ_0148): ribosomal protein S13 [K02952]
  rpsN (BCQ_0136): ribosomal protein S14 (30S ribosomal protein S14) [K02954]
  rpsP (BCQ_3629): ribosomal protein S16 (30S ribosomal protein S16) [K02959]
  rpsQ (BCQ_0132): ribosomal protein S17 (30S ribosomal protein S17) [K02961]
  rpsR (BCQ_5322): ribosomal protein S18 [K02963]
  rpsS (BCQ_0127): ribosomal protein S19 (30S ribosomal protein S19) [K02965]
  rpsT (BCQ_4108): ribosomal protein S20 (30S ribosomal protein S20) [K02968]
  rpsU (BCQ_4095): ribosomal protein S21 (30S ribosomal protein S21) [K02970]
  rplA (BCQ_0111): ribosomal protein L1 (50S ribosomal protein L1) [K02863]
  rplB (BCQ_0126): ribosomal protein L2 (50S ribosomal protein L2) [K02886]
  rplC (BCQ_0123): ribosomal protein L3 (50S ribosomal protein L3) [K02906]
  rplD (BCQ_0124): ribosomal protein L4 (50S ribosomal protein L4) [K02926]
  rplE (BCQ_0135): ribosomal protein L5 [K02931]
  rplF (BCQ_0138): ribosomal protein L6 (50S ribosomal protein L6) [K02933]
  BCQ_0117: ribosomal protein, L7Ae family (50S ribosomal protein) [K07590]
  rplI (BCQ_5319): ribosomal protein L9 [K02939]
  rplJ (BCQ_0112): ribosomal protein L10 (50S ribosomal protein L10) [K02864]
  rplK (BCQ_0110): ribosomal protein L11 (50S ribosomal protein L11) [K02867]
  rplL (BCQ_0113): ribosomal protein L7/L12 (50S ribosomal protein L7/L12) [K02935]
  rplM (BCQ_0156): ribosomal protein L13 (50S ribosomal protein L13) [K02871]
  rplN (BCQ_0133): ribosomal protein L14 (50S ribosomal protein L14) [K02874]
  rplO (BCQ_0142): ribosomal protein L15 (50S ribosomal protein L15) [K02876]
  rplP (BCQ_0130): ribosomal protein L16 [K02878]
  rplQ (BCQ_0151): ribosomal protein L17 (50S ribosomal protein L17) [K02879]
  rplR (BCQ_0139): ribosomal protein L18 (50S ribosomal protein L18) [K02881]
  rplS (BCQ_3625): ribosomal protein L19 (50S ribosomal protein L19) [K02884]
  rplT (BCQ_4377): ribosomal protein L20 (50S ribosomal protein L20) [K02887]
  rplU (BCQ_4232): ribosomal protein L21 [K02888]
  rplV (BCQ_0128): ribosomal protein L22 [K02890]
  rplW (BCQ_0125): ribosomal protein L23 (50S ribosomal protein L23) [K02892]
  rplX (BCQ_0134): ribosomal protein L24 (50S ribosomal protein L24) [K02895]
  rpmA (BCQ_4230): ribosomal protein L27 [K02899]
  rpmB (BCQ_3643): ribosomal protein L28 (50S ribosomal protein L28) [K02902]
  rpmC (BCQ_0131): ribosomal protein L29 (50S ribosomal protein L29) [K02904]
  rpmD (BCQ_0141): ribosomal protein L30 (50S ribosomal protein L30) [K02907]
  rpmG (BCQ_4128): ribosomal protein L33 [K02913]
  rpmH (BCQ_5338): ribosomal protein L34 (50S ribosomal protein L34) [K02914]
  rpmI (BCQ_4378): ribosomal protein L35 (50S ribosomal protein L35) [K02916]
  rpmJ (BCQ_0147): ribosomal protein L36 [K02919]

Name of this pathway: Ribosome - Bacillus cereus Q1
KEGG pathway bcq03010
Class: Genetic Information Processing > Translation
